Pathway: O-Antigen nucleotide sugar biosynthesis - Alteromonas mediterranea DE1
KEGG pathway amaa00541
Organism: Alteromonas mediterranea DE1 (Prokaryotes > Bacteria > other Gammaproteobacteria > Alteromonas)
Projected from a reference pathway through KEGG orthologs, so not all of it need apply to this organism.
Class: Metabolism > Glycan biosynthesis and metabolism

CMP-KDO biosynthesis, ribulose-5P => CMP-KDO (module M00063, complete in this genome)
1. D-Ribulose 5-phosphate <=> D-Arabinose 5-phosphate. D-Arabinose 5-phosphate <=> D-Ribulose 5-phosphate (R01530, EC 5.3.1.13). Catalysed by arabinose-5-phosphate isomerase: amad1_03930.
2. D-Arabinose 5-phosphate => 3-Deoxy-D-manno-octulosonate 8-phosphate. 3-Deoxy-D-manno-octulosonate 8-phosphate + Orthophosphate <=> Phosphoenolpyruvate + D-Arabinose 5-phosphate + H2O (R03254, EC 2.5.1.55). Catalysed by 2-dehydro-3-deoxyphosphooctonate aldolase (KDO 8-P synthase): amad1_07755.
3. 3-Deoxy-D-manno-octulosonate 8-phosphate => 3-Deoxy-D-manno-octulosonate. 3-Deoxy-D-manno-octulosonate 8-phosphate + H2O <=> 3-Deoxy-D-manno-octulosonate + Orthophosphate (R03350, EC 3.1.3.45). Catalysed by 3-deoxy-D-manno-octulosonate 8-phosphate phosphatase (KDO 8-P phosphatase): amad1_03925.
4. 3-Deoxy-D-manno-octulosonate => CMP-3-deoxy-D-manno-octulosonate. CTP + 3-Deoxy-D-manno-octulosonate <=> Diphosphate + CMP-3-deoxy-D-manno-octulosonate (R03351, EC 2.7.7.38). Catalysed by 3-deoxy-manno-octulosonate cytidylyltransferase (CMP-KDO synthetase): amad1_10225.

dTDP-L-Rha biosynthesis, Glc-1P => dTDP-L-Rha (module M00793, complete in this genome)
1. D-Glucose 1-phosphate => dTDP-glucose. dTTP + D-Glucose 1-phosphate <=> Diphosphate + dTDP-glucose (R02328, EC 2.7.7.24). Catalysed by glucose-1-phosphate thymidylyltransferase: amad1_17660.
2. dTDP-glucose => dTDP-4-oxo-6-deoxy-D-glucose. dTDP-glucose <=> dTDP-4-oxo-6-deoxy-D-glucose + H2O (R06513, EC 4.2.1.46). Catalysed by dTDP-glucose 4,6-dehydratase: amad1_17645.
3. dTDP-4-oxo-6-deoxy-D-glucose <=> dTDP-4-dehydro-beta-L-rhamnose (R06514, EC 5.1.3.13). Catalysed by dTDP-4-dehydrorhamnose 3,5-epimerase: amad1_17655.
4. dTDP-4-dehydro-beta-L-rhamnose => dTDP-L-rhamnose. dTDP-L-rhamnose + NADP+ <=> dTDP-4-dehydro-beta-L-rhamnose + NADPH + H+ (R02777, EC 1.1.1.133). Catalysed by dTDP-4-dehydrorhamnose reductase: amad1_17650.

UDP-ManNAcA biosynthesis, UDP-GlcNAc => UDP-ManNAcA (module M01014, complete in this genome)
1. UDP-N-acetyl-alpha-D-glucosamine <=> UDP-N-acetyl-D-mannosamine (R00420, EC 5.1.3.14). Catalysed by UDP-N-acetylglucosamine 2-epimerase (non-hydrolysing): amad1_14045.
2. UDP-N-acetyl-D-mannosamine => UDP-N-acetyl-D-mannosaminouronate. UDP-N-acetyl-D-mannosamine + 2 NAD+ + H2O <=> UDP-N-acetyl-D-mannosaminouronate + 2 NADH + 2 H+ (R03317, EC 1.1.1.336). Catalysed by UDP-N-acetyl-D-mannosaminuronic acid dehydrogenase: amad1_14040.

Further reactions
- UDP-N-acetyl-alpha-D-glucosamine => UDP-2-acetamido-2,6-dideoxy-beta-L-arabino-hexos-4-ulose. UDP-N-acetyl-alpha-D-glucosamine <=> UDP-2-acetamido-2,6-dideoxy-beta-L-arabino-hexos-4-ulose + H2O (R09697, EC 4.2.1.115). Catalysed by UDP-N-acetylglucosamine 4,6-dehydratase: amad1_05150.
- UDP-glucose => UDP-glucuronate. UDP-glucose + H2O + 2 NAD+ <=> UDP-glucuronate + 2 NADH + 2 H+ (R00286, EC 1.1.1.22). Catalysed by UDPglucose 6-dehydrogenase: amad1_17635.
- Pseudaminic acid => CMP-pseudaminic acid. Pseudaminic acid + CTP <=> CMP-pseudaminic acid + Diphosphate (R09843, EC 2.7.7.81). Catalysed by pseudaminic acid cytidylyltransferase: amad1_05250.
- Sedoheptulose 7-phosphate <=> D-glycero-beta-D-manno-Heptose 7-phosphate (R05645, EC 5.3.1.28). Catalysed by D-sedoheptulose 7-phosphate isomerase: amad1_15575.
- Sedoheptulose 7-phosphate <=> D-glycero-alpha-D-manno-Heptose 7-phosphate (R09769, EC 5.3.1.28). Catalysed by D-sedoheptulose 7-phosphate isomerase: amad1_15575.
- D-Mannose 1-phosphate <=> GDP-mannose. GTP + D-Mannose 1-phosphate <=> Diphosphate + GDP-mannose (R00885, EC 2.7.7.13). Catalysed by mannose-1-phosphate guanylyltransferase / mannose-6-phosphate isomerase: amad1_17630.
- D-Glucose 1-phosphate <=> UDP-glucose. UTP + D-Glucose 1-phosphate <=> Diphosphate + UDP-glucose (R00289, EC 2.7.7.9). Catalysed by UTP--glucose-1-phosphate uridylyltransferase: amad1_04730.
- N-Acetyl-alpha-D-glucosamine 1-phosphate => UDP-N-acetyl-alpha-D-glucosamine. UTP + N-Acetyl-alpha-D-glucosamine 1-phosphate <=> Diphosphate + UDP-N-acetyl-alpha-D-glucosamine (R00416, EC 2.7.7.23). Catalysed by bifunctional UDP-N-acetylglucosamine pyrophosphorylase / glucosamine-1-phosphate N-acetyltransferase: amad1_19155.

Modules complete in this genome
- CMP-KDO biosynthesis, ribulose-5P => CMP-KDO (M00063)
- dTDP-L-Rha biosynthesis, Glc-1P => dTDP-L-Rha (M00793)
- UDP-ManNAcA biosynthesis, UDP-GlcNAc => UDP-ManNAcA (M01014)
